AGORA2 Lactobacillus iners LactinV 09V1 c: Fatty acid oxidation
Organism: Lactobacillus iners LactinV 09V1 c
9 reactions and 5 genes.
Reactions are grouped by the subsystem they have in other AGORA2 strains.

reaction | equation | compartment | EC | gene rule | PMID
acetyl-CoA C-acyltransferase (butanoyl-CoA) (r) | Acetyl-CoA + Butanoyl-CoA <-> 3-Oxohexanoyl-CoA + CoA | cytoplasm | 2.3.1.16 | WP_006729604.1 or HMPREF9213_RS00905 or HMPREF9213_RS00905 | -
acetyl-CoA C-acyltransferase (hexanoyl-CoA) (r) | Acetyl-CoA + Hexanoyl-CoA (n-C6:0CoA) <-> 3-Oxooctanoyl-CoA + CoA | cytoplasm | 2.3.1.16 | HMPREF9213_RS00905 or WP_006729604.1 | -
acetyl-CoA C-acyltransferase (octanoyl-CoA) (r) | Acetyl-CoA + Octanoyl-CoA (n-C8:0CoA) <-> 3-Oxodecanoyl-CoA + CoA | cytoplasm | 2.3.1.16 | WP_006729604.1 or HMPREF9213_RS00905 | -
acetyl-CoA C-acyltransferase (decanoyl-CoA) (r) | Acetyl-CoA + Decanoyl-CoA (n-C10:0CoA) <-> 3-Oxododecanoyl-CoA + CoA | cytoplasm | 2.3.1.16 | WP_006729604.1 or HMPREF9213_RS00905 | -
acetyl-CoA C-acyltransferase (dodecanoyl-CoA) (r) | Acetyl-CoA + Dodecanoyl-CoA (n-C12:0CoA) <-> 3-Oxotetradecanoyl-CoA + CoA | cytoplasm | 2.3.1.16 | HMPREF9213_RS00905 or WP_006729604.1 | -
acetyl-CoA C-acyltransferase (tetradecanoyl-CoA) (r) | Acetyl-CoA + Tetradecanoyl-CoA (n-C14:0CoA) <-> 3-oxopalmitoyl-CoA(4-) + CoA | cytoplasm | 2.3.1.16 | HMPREF9213_RS00905 or WP_006729604.1 | -
O-Acylcarnitine acylhydrolase | H2O + O-Acylcarnitine <-> R total + L-Carnitine + H+ | cytoplasm | - | HMPREF9213_RS01160 | -
fatty-acyl-ACP hydrolase, reversed | acyl carrier protein + H+ + octadecanoate (n-C18:0) -> H2O + Octadecanoyl-ACP (n-C18:0ACP) | cytoplasm | 3.1.4.14 | - | -
Palmitoyl-CoA:retinol O-acyltransferase | O2 + Palmitoyl-CoA (n-C16:0CoA) + All-trans-Retinol -> Retinyl Palmitate + CoA + H2O | cytoplasm | - | WP_006731158.1 or HMPREF9213_RS00600 | -